Nucleotide interconversion in Lysinibacillus sphaericus C3-41
Subsystem of AGORA 1.03 Lysinibacillus sphaericus C3-41, a genome-scale metabolic model of Lysinibacillus sphaericus C3-41. It holds 70 reactions and 43 genes.

- 2,3-cyclic UMP(1-) + H2O -> 3-UMP(2-) + H+ in the cytosol. 2,3-Cyclic UMP 3-nucleotidohydrolase, encoded by g.1506.peg.3620 or g.1506.peg.1312.
- 2,3-Cyclic CMP + H2O -> 3-cmp + H+ in the cytosol. 2,3-Cyclic CMP 3-nucleotidohydrolase, encoded by g.1506.peg.3620 or g.1506.peg.1312.
- 2,3-Cyclic AMP + H2O -> 3-AMP(2-) + H+ in the cytosol. 2,3-Cyclic AMP 3-nucleotidohydrolase, encoded by g.1506.peg.3620 or g.1506.peg.1312.
- 2,3-Cyclic GMP + H2O -> 3-GMP + H+ in the cytosol. 2,3-Cyclic GMP 3-nucleotidohydrolase, encoded by g.1506.peg.1312 or g.1506.peg.3620.
- AMP + ATP <-> 2 ADP in the cytosol. Adenylate Kinase (EC 2.7.4.3), encoded by 444177.5.peg.4668.
- AMP + GTP <-> ADP + GDP in the cytosol. Adentylate Kinase (GTP) (EC 2.7.4.10, 2.7.4.4), encoded by 444177.5.peg.4668.
- ATP -> 3,5-cyclic AMP(1-) + Diphosphate in the cytosol. Adenylate Cyclase (EC 4.6.1.1), encoded by g.1506.peg.77 or g.1506.peg.77.
- ADPribose + H2O -> AMP + 2 H+ + alpha-D-Ribose 5-phosphate in the cytosol. ADPribose Diphosphatase (EC 3.6.1.13), encoded by g.1506.peg.289 or g.1506.peg.4151.
- Adenylylselenate + ATP -> 3-Phosphoadenylylselenate + ADP + H+ in the cytosol. Adenylyl-Selenate Kinase (EC 2.7.1.25), encoded by 444177.5.peg.739.
- 5-adenylyl sulfate(2-) + ATP -> ADP + H+ + Phosphoadenosine phosphosulfate in the cytosol. Adenylyl-Sulfate Kinase (EC 2.7.1.25), encoded by 444177.5.peg.739.
- H2O + adenosine 3,5-bismonophosphate(4-) -> AMP + phosphate in the cytosol. 3, 5-Bisphosphate Nucleotidase (EC 3.1.3.7, 3.1.3.97), encoded by unknown gene.
- ATP + Cytidine -> ADP + CMP + H+ in the cytosol. ATPcytidine 5-Phosphotransferase (EC 2.7.1.213, 2.7.1.48), encoded by g.1506.peg.3094.
- Cytidine + GTP -> CMP + GDP + H+ in the cytosol. cytidine kinase (GTP) (EC 2.7.1.213, 2.7.1.48), encoded by g.1506.peg.3094.
- ATP + CMP <-> ADP + CDP in the cytosol. Cytidylate Kinase (CMP) (EC 2.7.4.14, 2.7.4.25), encoded by g.1506.peg.1910.
- AMP + CTP <-> ADP + CDP in the cytosol. adenylate kinase (CTP), encoded by 444177.5.peg.4668.
- ATP + CDP <-> ADP + CTP in the cytosol. Nucleoside-Diphosphate Kinase (ATP:CDP) (EC 2.7.4.6), encoded by g.1506.peg.1999 or g.1506.peg.1050.
- CDP + Reduced thioredoxin -> dCDP + H2O + Oxidized thioredoxin in the cytosol. Ribonucleoside-Diphosphate Reductase (CDP) (EC 1.17.4.1), encoded by g.1506.peg.1493 and g.1506.peg.1368 and g.1506.peg.1067.
- AMP + dCTP <-> ADP + dCDP in the cytosol. adenylate kinase (dCTP), encoded by 444177.5.peg.4668.
- ATP + dCMP <-> ADP + dCDP in the cytosol. Cytidylate Kinase (dCMP) (EC 2.7.4.13, 2.7.4.14, 2.7.4.25), encoded by g.1506.peg.1910.
- ATP + dCDP <-> ADP + dCTP in the cytosol. Nucleoside-Diphosphate Kinase (ATP:dCDP) (EC 2.7.4.6), encoded by g.1506.peg.1999 or g.1506.peg.1050.
- ATP + Deoxyuridine -> ADP + dUMP + H+ in the cytosol. Deoxyuridine Kinase (ATP:Deoxyuridine) (EC 2.7.1.145, 2.7.1.21), encoded by g.1506.peg.926.
- dUMP + 5,10-Methylenetetrahydrofolate -> 7,8-Dihydrofolate + dTMP in the cytosol. Thymidylate Synthase (EC 2.1.1.45), encoded by g.1506.peg.1355.
- ATP + dTMP -> ADP + dTDP in the cytosol. DTMP Kinase (EC 2.7.4.12, 2.7.4.13, 2.7.4.9), encoded by g.1506.peg.1606.
- AMP + dTTP <-> ADP + dTDP in the cytosol. adenylate kinase (dTTP), encoded by 444177.5.peg.4668.
- ATP + dTDP <-> ADP + dTTP in the cytosol. Nucleoside-Diphosphate Kinase (ATP:dTDP) (EC 2.7.4.6), encoded by g.1506.peg.1999 or g.1506.peg.1050.
- ATP + dUMP <-> ADP + dUDP in the cytosol. ATP:dUMP Phosphotransferase, encoded by g.1506.peg.3850 or g.1506.peg.415.
- AMP + dUTP <-> ADP + dUDP in the cytosol. adenylate kinase (dUTP), encoded by 444177.5.peg.4668.
- ATP + dUDP <-> ADP + dUTP in the cytosol. Nucleoside-Diphosphate Kinase (ATP:dUDP) (EC 2.7.4.6), encoded by g.1506.peg.1050 or g.1506.peg.1999.
- Deoxyuridine + phosphate <-> 2-Deoxy-D-ribose 1-phosphate + uracil in the cytosol. Deoxyuridine Phosphorylase (EC 2.4.2.1, 2.4.2.2, 2.4.2.3), encoded by (g.1506.peg.1681 or g.1506.peg.2861 or g.1506.peg.2002 or g.1506.peg.835) or g.1506.peg.592.
- H2O + Inosine -> Hypoxanthine + D-ribose in the cytosol. Inosine hydrolase (EC 3.2.2.1, 3.2.2.2, 3.2.2.8), encoded by g.1506.peg.2909.
- ATP + GDP <-> ADP + GTP in the cytosol. Nucleoside-Diphosphate Kinase (ATP:GDP) (EC 2.7.4.6), encoded by g.1506.peg.1999 or g.1506.peg.1050.
- ATP + UDP <-> ADP + UTP in the cytosol. Nucleoside-Diphosphate Kinase (ATP:UDP) (EC 2.7.4.6), encoded by 444177.5.peg.2057.
- ATP + Ammonium + UTP -> ADP + CTP + 2 H+ + phosphate in the cytosol. CTP Synthase (NH3) (EC 6.3.4.2), encoded by g.1506.peg.128 or g.1506.peg.2952.
- Cytidine + UTP -> CMP + H+ + UDP in the cytosol. UTPcytidine 5-phosphotransferase, encoded by g.1506.peg.3094.
- AMP + UTP <-> ADP + UDP in the cytosol. Uridine triphosphate:AMP phosphotransferase, encoded by 444177.5.peg.4668.
- AMP + H2O -> Adenosine + phosphate in the cytosol. 5-Nucleotidase (AMP) (EC 3.1.3.5), encoded by g.1506.peg.1945.
- Adenosine + ATP -> ADP + AMP + H+ in the cytosol. Adenosine Kinase (EC 2.7.1.20, 2.7.1.74), encoded by g.1506.peg.3634.
- Adenosine + phosphate <-> Adenine + alpha-D-Ribose 1-phosphate in the cytosol. Purine-Nucleoside Phosphorylase (Adenosine) (EC 2.4.2.1), encoded by g.1506.peg.1681 or g.1506.peg.2861 or g.1506.peg.2002 or g.1506.peg.835.
- Adenine + H2O + H+ -> Hypoxanthine + Ammonium in the cytosol. adenine deaminase (EC 3.5.4.2), encoded by g.1506.peg.2165 or g.1506.peg.2325.
- phosphate + xanthosine <-> alpha-D-Ribose 1-phosphate + Xanthine in the cytosol. Purine-Nucleoside Phosphorylase (Xanthosine) (EC 2.4.2.-, 2.4.2.1), encoded by g.1506.peg.835 or g.1506.peg.1681 or g.1506.peg.2002 or g.1506.peg.2861.
- ADP + Reduced thioredoxin -> dADP + H2O + Oxidized thioredoxin in the cytosol. Ribonucleoside-Diphosphate Reductase (ADP) (EC 1.17.4.1), encoded by g.1506.peg.1493 and g.1506.peg.1067 and g.1506.peg.1368.
- AMP + dATP <-> ADP + dADP in the cytosol. adenylate kinase (dATP), encoded by 444177.5.peg.4668.
- dATP + GMP <-> dADP + GDP in the cytosol. guanylate kinase (GMPdATP) (EC 2.7.4.8), encoded by g.1506.peg.415 or g.1506.peg.3850.
- ATP + dADP <-> ADP + dATP in the cytosol. Nucleoside-Diphosphate Kinase (ATP:dADP) (EC 2.7.4.6), encoded by g.1506.peg.1050 or g.1506.peg.1999.
- ATP + dAMP(2-) <-> ADP + dADP in the cytosol. ATP:AMP Phosphotransferase Ec:2.7.4.11, encoded by g.1506.peg.4037.
- GDP + Reduced thioredoxin -> dGDP + H2O + Oxidized thioredoxin in the cytosol. Ribonucleoside-Diphosphate Reductase (GDP) (EC 1.17.4.1), encoded by g.1506.peg.1493 and g.1506.peg.1368 and g.1506.peg.1067.
- AMP + dGTP <-> ADP + dGDP in the cytosol. adenylate kinase (dGTP), encoded by 444177.5.peg.4668.
- ATP + dGMP <-> ADP + dGDP in the cytosol. Deoxyguanylate Kinase (dGMP:ATP) (EC 2.7.4.12, 2.7.4.13, 2.7.4.8), encoded by (g.1506.peg.415 or g.1506.peg.3850) or (g.1506.peg.415 or g.1506.peg.3850).
- ATP + dGDP <-> ADP + dGTP in the cytosol. Nucleoside-Diphosphate Kinase (ATP:dGDP) (EC 2.7.4.6), encoded by g.1506.peg.1050 or g.1506.peg.1999.
- dGTP + H2O -> Deoxyguanosine + triphosphate(5-) in the cytosol. Nucleoside triphosphate tripolyhydrolase (EC 3.1.5.1), encoded by g.1506.peg.1524 or g.1506.peg.297.
- ATP + Deoxyguanosine -> ADP + dGMP + H+ in the cytosol. ATP:Deoxyguanosine 5-Phosphotransferase, encoded by (g.1506.peg.1171 and g.1506.peg.1024) or g.1506.peg.1024.
- dGMP + H2O -> Deoxyguanosine + phosphate in the cytosol. 5-Nucleotidase (dGMP) (EC 3.1.3.5, 3.1.3.89), encoded by g.1506.peg.1945.
- AMP + triphosphate(5-) <-> ADP + Diphosphate in the cytosol. adenylate kinase (Inorganic triphosphate) (EC 2.7.4.3), encoded by g.1506.peg.4037.
- Reduced thioredoxin + UDP -> dUDP + H2O + Oxidized thioredoxin in the cytosol. Ribonucleoside-Diphosphate Reductase (UDP) (EC 1.17.4.1), encoded by g.1506.peg.1368 and g.1506.peg.1067 and g.1506.peg.1493.
- ATP + Thymidine -> ADP + dTMP + H+ in the cytosol. Thymidine Kinase (ATP:Thymidine) (EC 2.7.1.145, 2.7.1.21), encoded by g.1506.peg.926.
- ATP + UMP <-> ADP + UDP in the cytosol. UMP Kinase (EC 2.7.4.14, 2.7.4.22, 2.7.4.4), encoded by 444177.5.peg.1700.
- L-aspartate(1-) + GTP + IMP -> N6-(1,2-Dicarboxyethyl)-AMP + GDP + 2 H+ + phosphate in the cytosol. Adenylosuccinate Synthase (EC 6.3.4.4), encoded by 444177.5.peg.4835.
- Cytidine + ITP(3-) -> CMP + H+ + IDP(3-) in the cytosol. ITPcytidine 5-phosphotransferase, encoded by g.1506.peg.1910.
- ATP + IDP(3-) <-> ADP + ITP(3-) in the cytosol. Nucleoside-Diphosphate Kinase (ATP:IDP) (EC 2.7.4.6), encoded by g.1506.peg.1050 or g.1506.peg.1999.
- ATP + 2-deoxyadenosine -> ADP + dAMP(2-) + H+ in the cytosol. Deoxyadenosine Kinase (EC 2.7.1.145, 2.7.1.74, 2.7.1.76), encoded by g.1506.peg.1171 and g.1506.peg.1024.
- dAMP(2-) + H2O -> 2-deoxyadenosine + phosphate in the cytosol. 5-Nucleotidase (dAMP) (EC 3.1.3.5, 3.1.3.89), encoded by g.1506.peg.1945.
- ATP + GMP <-> ADP + GDP in the cytosol. Guanylate Kinase (GMP:ATP) (EC 2.7.4.8), encoded by (g.1506.peg.415 or g.1506.peg.3850) or (g.1506.peg.3850 or g.1506.peg.415).
- GMP + 2 H+ + NADPH -> IMP + NADP+ + Ammonium in the cytosol. GMP Reductase (EC 1.7.1.7), encoded by g.1506.peg.4733.
- H2O + IMP + NAD+ -> H+ + NADH + Xanthosine 5-phosphate in the cytosol. IMP Dehydrogenase (EC 1.1.1.205), encoded by 444177.5.peg.179.
- ATP + L-glutamine + H2O + Xanthosine 5-phosphate -> AMP + L-glutamate(1-) + GMP + 2 H+ + Diphosphate in the cytosol. GMP Synthase (EC 6.3.5.2), encoded by 444177.5.peg.350.
- GMP + H2O -> Guanosine + phosphate in the cytosol. 5-Nucleotidase (GMP) (EC 3.1.3.5), encoded by g.1506.peg.1945.
- Guanosine + H2O -> Guanine + D-ribose in the cytosol. Guanosine ribohydrolase (EC 3.2.2.1, 3.2.2.8), encoded by g.1506.peg.2909.
- Guanosine + H2O + H+ <-> Ammonium + xanthosine in the cytosol. Guanosine Aminohydrolase (EC 3.5.4.15), encoded by g.1506.peg.4065.
- H2O + xanthosine -> D-ribose + Xanthine in the cytosol. Xanthosine hydrolase (EC 3.2.2.1), encoded by g.1506.peg.2909.
- H2O + Xanthosine 5-phosphate -> phosphate + xanthosine in the cytosol. 5-Nucleotidase (XMP) (EC 3.1.3.5), encoded by g.1506.peg.1945.